Organism: Kingella oralis ATCC 51147
Category: Metabolite Pathway / Metabolic
Propagated by homology from SMP0000903

Summary
The degradation of galactose, also known as Leloir pathway, requires 3 main enzymes once Beta-D-galactose has been converted to galactose through an Aldose-1-epimerase. These are: galactokinase , galactose-1-phosphate uridylyltransferase and UDP-glucose 4-epimerase. Beta-D-galactose can be uptaken from the environment through a galactose proton symporter. It can also be produced by lactose degradation involving a lactose permease to uptake lactose from the environment and a beta-galactosidase to turn lactose into Beta-D-galactose. Galactose is degraded through the following process: Beta-D-galactose is introduced into the cytoplasm through a galactose proton symporter, or it can be synthesized from an alpha lactose that is introduced into the cytoplasm through a lactose permease. Alpha lactose interacts with water through a beta-galactosidase resulting in a beta-D-glucose and beta-D-galactose. Beta-D-galactose is isomerized into D-galactose. D-Galactose undergoes phosphorylation through a galactokinase, hence producing galactose 1 phosphate. On the other side of the pathway, a gluose-1-phosphate (product of the interaction of alpha-D-glucose 6-phosphate with a phosphoglucomutase resulting in a alpha-D-glucose-1-phosphate, an isomer of Glucose 1-phosphate, or an isomer of Beta-D-glucose 1-phosphate) interacts with UTP and a hydrogen ion in order to produce a uridine diphosphate glucose. This is followed by the interaction of galactose-1-phosphate with an established amount of uridine diphosphate glucose through a galactose-1-phosphate uridylyltransferase, which in turn output a glucose-1-phosphate and a uridine diphosphate galactose. The glucose -1-phosphate is transformed into a uridine diphosphate glucose through UTP--glucose-1-phosphate uridylyltransferase. The product, uridine diphosphate glucose, can undergo a reversible reaction in which it can be turned into uridine diphosphategalactose through an UDP-glucose 4-epimerase, and so the cycle can keep going as long as more lactose or galactose is imported into the cell.

Pathway: Galactose Degradation/Leloir Pathway (SMP0438328)